Biosynthesis of secondary metabolites - Agrobacterium vaccinii (part 3 of 3)
KEGG pathway avq01110
Organism: Agrobacterium vaccinii (Prokaryotes > Bacteria > Alphaproteobacteria > Agrobacterium)
Projected from a reference pathway through KEGG orthologs, so not all of it need apply to this organism.

Further reactions:
- sn-Glycerol 3-phosphate <=> Glycerone phosphate. sn-Glycerol 3-phosphate + FAD <=> Glycerone phosphate + FADH2 (R00848, EC 1.1.5.3). Catalysed by glycerol-3-phosphate dehydrogenase: glpD (HRR99_21970).
- sn-Glycerol 3-phosphate <=> 1-Acyl-sn-glycerol 3-phosphate. Acyl phosphate + sn-Glycerol 3-phosphate <=> 1-Acyl-sn-glycerol 3-phosphate + Orthophosphate (R12241, EC 2.3.1.275). Catalysed by acyl phosphate:glycerol-3-phosphate acyltransferase: plsY (HRR99_06270).
- D-Ribulose 5-phosphate <=> D-Xylulose 5-phosphate (R01529, EC 5.1.3.1). Catalysed by ribulose-phosphate 3-epimerase: HRR99_08545.
- 2-Polyprenyl-6-methoxyphenol <=> 2-Polyprenyl-6-methoxy-1,4-benzoquinone. 2-Polyprenyl-6-methoxyphenol + Oxygen <=> 2-Polyprenyl-6-methoxy-1,4-benzoquinone + H2O (R08773, EC 1.14.13.-). Catalysed by 2-octaprenyl-6-methoxyphenol hydroxylase: HRR99_09330, HRR99_13935.
- 2-Polyprenyl-6-methoxy-1,4-benzoquinone <=> 2-Polyprenyl-3-methyl-6-methoxy-1,4-benzoquinone. 2-Polyprenyl-6-methoxy-1,4-benzoquinone + S-Adenosyl-L-methionine <=> 2-Polyprenyl-3-methyl-6-methoxy-1,4-benzoquinone + S-Adenosyl-L-homocysteine (R08774). Catalysed by demethylmenaquinone methyltransferase / 2-methoxy-6-polyprenyl-1,4-benzoquinol methylase: ubiE.
- 2-Polyprenyl-3-methyl-6-methoxy-1,4-benzoquinone <=> 2-Polyprenyl-3-methyl-5-hydroxy-6-methoxy-1,4-benzoquinone. 2-Polyprenyl-3-methyl-6-methoxy-1,4-benzoquinone + Reduced acceptor + Oxygen <=> 2-Polyprenyl-3-methyl-5-hydroxy-6-methoxy-1,4-benzoquinone + Acceptor + H2O (R08775, EC 1.14.13.-). Catalysed by 3-demethoxyubiquinol 3-hydroxylase: HRR99_08035.
- D-Fructose 1,6-bisphosphate <=> Glycerone phosphate + D-Glyceraldehyde 3-phosphate (R01068, EC 4.1.2.13). Catalysed by fructose-bisphosphate aldolase, class I: HRR99_11975, HRR99_22530; fructose-bisphosphate aldolase, class II: HRR99_20170, HRR99_21930.
- D-Glyceraldehyde 3-phosphate <=> Glycerone phosphate (R01015, EC 5.3.1.1). Catalysed by triosephosphate isomerase (TIM): HRR99_06590.
- D-Glyceraldehyde 3-phosphate <=> 3-Phospho-D-glyceroyl phosphate. D-Glyceraldehyde 3-phosphate + Orthophosphate + NAD+ <=> 3-Phospho-D-glyceroyl phosphate + NADH + H+ (R01061, EC 1.2.1.12). Catalysed by glyceraldehyde 3-phosphate dehydrogenase (phosphorylating): gap (HRR99_11940).
- D-Glyceraldehyde 3-phosphate + D-Fructose 6-phosphate <=> D-Erythrose 4-phosphate + D-Xylulose 5-phosphate. D-Fructose 6-phosphate + D-Glyceraldehyde 3-phosphate <=> D-Erythrose 4-phosphate + D-Xylulose 5-phosphate (R01067, EC 2.2.1.1). Catalysed by transketolase: tkt (HRR99_11935), HRR99_19360, HRR99_19365.
- D-Glyceraldehyde 3-phosphate + Sedoheptulose 7-phosphate <=> D-Xylulose 5-phosphate + D-Ribose 5-phosphate. Sedoheptulose 7-phosphate + D-Glyceraldehyde 3-phosphate <=> D-Ribose 5-phosphate + D-Xylulose 5-phosphate (R01641, EC 2.2.1.1). Catalysed by transketolase: tkt, HRR99_19360, HRR99_19365.
- D-Ribose 5-phosphate <=> 5-Phospho-alpha-D-ribose 1-diphosphate. ATP + D-Ribose 5-phosphate <=> AMP + 5-Phospho-alpha-D-ribose 1-diphosphate (R01049, EC 2.7.6.1). Catalysed by ribose-phosphate pyrophosphokinase: HRR99_10565.
- D-Ribose 5-phosphate <=> D-Ribulose 5-phosphate (R01056, EC 5.3.1.6). Catalysed by ribose 5-phosphate isomerase A: rpiA (HRR99_08245).
- D-Glyceraldehyde 3-phosphate + Sedoheptulose 7-phosphate <=> D-Erythrose 4-phosphate + D-Fructose 6-phosphate. Sedoheptulose 7-phosphate + D-Glyceraldehyde 3-phosphate <=> D-Erythrose 4-phosphate + D-Fructose 6-phosphate (R08575, EC 2.2.1.2). Catalysed by transaldolase: tal (HRR99_12680).
- D-Fructose 6-phosphate <=> D-Fructose 1,6-bisphosphate. Diphosphate + D-Fructose 6-phosphate <=> Orthophosphate + D-Fructose 1,6-bisphosphate (R00764, EC 2.7.1.90). Catalysed by diphosphate-dependent phosphofructokinase: HRR99_10040.
- 2-Oxoadipate <=> Glutaryl-CoA. 2-Oxoadipate + CoA + NAD+ <=> Glutaryl-CoA + CO2 + NADH + H+ (R01933, EC 1.2.1.-). Catalysed by dihydrolipoyl dehydrogenase: lpdA, HRR99_13515; 2-oxoglutarate dehydrogenase E2 component (dihydrolipoamide succinyltransferase): odhB.
- Glutaryl-CoA <=> Crotonoyl-CoA. Glutaryl-CoA + Electron-transferring flavoprotein <=> Crotonoyl-CoA + Reduced electron-transferring flavoprotein + CO2 (R02488, EC 1.3.8.6). Catalysed by glutaryl-CoA dehydrogenase: HRR99_12870.
- Indole <=> L-Tryptophan. L-Serine + Indole <=> L-Tryptophan + H2O (R00674, EC 4.2.1.20). Catalysed by tryptophan synthase alpha chain: HRR99_14545; tryptophan synthase beta chain: trpB.
- L-Arginine <=> Urea + L-Ornithine. L-Arginine + H2O <=> L-Ornithine + Urea (R00551, EC 3.5.3.1). Catalysed by arginase: rocF (HRR99_18330).
- Urea-1-carboxylate <=> CO2. Urea-1-carboxylate + H2O <=> 2 CO2 + 2 Ammonia (R00005, EC 3.5.1.54). Catalysed by allophanate hydrolase: HRR99_15895.
- Propanoyl-CoA <=> (S)-Methylmalonyl-CoA. ATP + Propanoyl-CoA + HCO3- <=> ADP + Orthophosphate + (S)-Methylmalonyl-CoA (R01859, EC 6.4.1.3). Catalysed by propionyl-CoA carboxylase alpha subunit: HRR99_21360; propionyl-CoA carboxylase beta subunit: HRR99_21365; acetyl-CoA/propionyl-CoA/long-chain acyl-CoA carboxylase, biotin carboxylase, biotin carboxyl carrier protein: HRR99_17615.
- Prephenate <=> 3-(4-Hydroxyphenyl)pyruvate. Prephenate + NAD+ <=> 3-(4-Hydroxyphenyl)pyruvate + CO2 + NADH + H+ (R01728, EC 1.3.1.12). Catalysed by cyclohexadieny/prephenate dehydrogenase: HRR99_18615.
- Isocitrate <=> Oxalosuccinate. Isocitrate + NADP+ <=> Oxalosuccinate + NADPH + H+ (R01899, EC 1.1.1.42). Catalysed by isocitrate dehydrogenase: HRR99_08310.
- Oxalosuccinate <=> 2-Oxoglutarate. Oxalosuccinate <=> 2-Oxoglutarate + CO2 (R00268, EC 1.1.1.42). Catalysed by isocitrate dehydrogenase: HRR99_08310.
- (S)-Malate <=> Oxaloacetate. (S)-Malate + Quinone <=> Oxaloacetate + Hydroquinone (R00361, EC 1.1.5.4). Catalysed by malate dehydrogenase (quinone): mqo (HRR99_03015).
- (S)-Malate <=> Fumarate. (S)-Malate <=> Fumarate + H2O (R01082, EC 4.2.1.2). Catalysed by fumarate hydratase, class II: fumC (HRR99_06535).
- D-Glucose 1-phosphate <=> alpha-D-Glucose 6-phosphate (R00959, EC 5.4.2.2). Catalysed by phosphoglucomutase: HRR99_12325.
- alpha-D-Glucose 6-phosphate <=> beta-D-Glucose 6-phosphate (R02739, EC 5.3.1.9). Catalysed by glucose-6-phosphate isomerase: pgi (HRR99_01170).
- beta-D-Glucose 6-phosphate <=> D-Glucono-1,5-lactone 6-phosphate. beta-D-Glucose 6-phosphate + NADP+ <=> D-Glucono-1,5-lactone 6-phosphate + NADPH + H+ (R02736, EC 1.1.1.363, 1.1.1.49). Catalysed by glucose-6-phosphate 1-dehydrogenase: zwf (HRR99_02010), HRR99_14745.
- D-Glucono-1,5-lactone 6-phosphate <=> 6-Phospho-D-gluconate. D-Glucono-1,5-lactone 6-phosphate + H2O <=> 6-Phospho-D-gluconate (R02035, EC 3.1.1.31). Catalysed by 6-phosphogluconolactonase: pgl (HRR99_02005).
- 6-Phospho-D-gluconate <=> D-Ribulose 5-phosphate. 6-Phospho-D-gluconate + NADP+ <=> D-Ribulose 5-phosphate + CO2 + NADPH + H+ (R01528, EC 1.1.1.44). Catalysed by 6-phosphogluconate dehydrogenase: gndA (HRR99_06790), gnd (HRR99_16355).
- 6-Phospho-D-gluconate <=> D-Ribulose 5-phosphate. 6-Phospho-D-gluconate + NAD+ <=> D-Ribulose 5-phosphate + CO2 + NADH + H+ (R10221, EC 1.1.1.343). Catalysed by 6-phosphogluconate dehydrogenase: gndA, gnd.
- beta-D-Glucose 6-phosphate <=> D-Glucono-1,5-lactone 6-phosphate. beta-D-Glucose 6-phosphate + NAD+ <=> D-Glucono-1,5-lactone 6-phosphate + NADH + H+ (R10907, EC 1.1.1.363). Catalysed by glucose-6-phosphate 1-dehydrogenase: zwf, HRR99_14745.
- alpha-D-Glucose 6-phosphate <=> beta-D-Fructose 6-phosphate (R02740, EC 5.3.1.9). Catalysed by glucose-6-phosphate isomerase: pgi.
- alpha-D-Glucose 6-phosphate <=> D-Fructose 6-phosphate (R13199, EC 5.3.1.9). Catalysed by glucose-6-phosphate isomerase: pgi.
- D-Glucose 1-phosphate <=> D-Glucose 6-phosphate (R08639, EC 5.4.2.2). Catalysed by phosphoglucomutase: HRR99_12325.
- D-Glucose 6-phosphate <=> D-Glucose. ATP + D-Glucose <=> ADP + D-Glucose 6-phosphate (R00299, EC 2.7.1.2). Catalysed by glucokinase: HRR99_00360.
- D-Glucono-1,5-lactone <=> D-Gluconic acid. D-Glucono-1,5-lactone + H2O <=> D-Gluconic acid (R01519, EC 3.1.1.17). Catalysed by gluconolactonase: HRR99_16475.
- D-Gluconic acid <=> 6-Phospho-D-gluconate. ATP + D-Gluconic acid <=> ADP + 6-Phospho-D-gluconate (R01737, EC 2.7.1.12). Catalysed by gluconokinase: HRR99_00405.
- D-Glucose <=> D-Glucono-1,5-lactone. D-Glucose + Ubiquinone <=> D-Glucono-1,5-lactone + Ubiquinol (R06620, EC 1.1.5.2). Catalysed by quinoprotein glucose dehydrogenase: HRR99_13070.
- D-Glucose 6-phosphate <=> D-Fructose 6-phosphate (R00771, EC 5.3.1.9). Catalysed by glucose-6-phosphate isomerase: pgi.
- 1D-myo-Inositol 3-phosphate <=> myo-Inositol. 1D-myo-Inositol 3-phosphate + H2O <=> myo-Inositol + Orthophosphate (R01187, EC 3.1.3.25). Catalysed by myo-inositol-1(or 4)-monophosphatase: HRR99_02315, HRR99_12025, HRR99_16610, HRR99_19950.
- myo-Inositol <=> 2,4,6/3,5-Pentahydroxycyclohexanone. myo-Inositol + NAD+ <=> 2,4,6/3,5-Pentahydroxycyclohexanone + NADH + H+ (R01183, EC 1.1.1.18). Catalysed by myo-inositol 2-dehydrogenase / D-chiro-inositol 1-dehydrogenase: HRR99_20210, iolG (HRR99_21320).
- Starch <=> D-Glucose 1-phosphate. Starch + Orthophosphate <=> Amylose + D-Glucose 1-phosphate (R02111, EC 2.4.1.1). Catalysed by glycogen phosphorylase: HRR99_12305.
- L-Homoserine <=> O-Succinyl-L-homoserine. Succinyl-CoA + L-Homoserine <=> CoA + O-Succinyl-L-homoserine (R01777, EC 2.3.1.46). Catalysed by homoserine O-succinyltransferase/O-acetyltransferase: HRR99_13805.
- Succinate <=> Succinyl-CoA. ATP + Succinate + CoA <=> ADP + Orthophosphate + Succinyl-CoA (R00405, EC 6.2.1.5). Catalysed by succinyl-CoA synthetase alpha subunit: sucD (HRR99_13540); succinyl-CoA synthetase beta subunit: sucC (HRR99_13545).
- Succinate <=> Fumarate. Quinone + Succinate <=> Hydroquinone + Fumarate (R02164, EC 1.3.5.1). Catalysed by succinate dehydrogenase flavoprotein subunit: HRR99_13570; succinate dehydrogenase iron-sulfur subunit: HRR99_13565; succinate dehydrogenase cytochrome b subunit: sdhC (HRR99_13580); succinate dehydrogenase membrane anchor subunit: sdhD (HRR99_13575).
- L-Threonine <=> Glycine. L-Threonine <=> Glycine + Acetaldehyde (R00751, EC 4.1.2.48). Catalysed by threonine aldolase: HRR99_12130.
- L-Threonine <=> 2-Oxobutanoate. L-Threonine <=> 2-Oxobutanoate + Ammonia (R00996, EC 4.3.1.19). Catalysed by threonine dehydratase: ilvA, HRR99_13880.
- Fe-coproporphyrin III <=> Coproporphyrin III. Fe-coproporphyrin III + 2 H+ <=> Coproporphyrin III + Fe2+ (R11329, EC 4.99.1.9). Catalysed by protoporphyrin/coproporphyrin ferrochelatase: HRR99_12230.
- Aminofructose 6-phosphate <=> Iminoerythrose 4-phosphate. Aminofructose 6-phosphate + D-Ribose 5-phosphate <=> Iminoerythrose 4-phosphate + Sedoheptulose 7-phosphate (R06590, EC 2.2.1.1). Catalysed by transketolase: tkt, HRR99_19360, HRR99_19365.
- AMP <=> ADP. ATP + AMP <=> 2 ADP (R00127, EC 2.7.4.3). Catalysed by adenylate kinase: HRR99_05480, HRR99_11885.
- IMP <=> 1-(5'-Phosphoribosyl)-5-formamido-4-imidazolecarboxamide. IMP + H2O <=> 1-(5'-Phosphoribosyl)-5-formamido-4-imidazolecarboxamide (R01127, EC 3.5.4.10). Catalysed by phosphoribosylaminoimidazolecarboxamide formyltransferase / IMP cyclohydrolase: purH (HRR99_14390).
- IMP <=> Xanthosine 5'-phosphate. IMP + NAD+ + H2O <=> Xanthosine 5'-phosphate + NADH + H+ (R01130, EC 1.1.1.205). Catalysed by IMP dehydrogenase: guaB (HRR99_02120).
- Xanthosine 5'-phosphate <=> Xanthine. Xanthosine 5'-phosphate + Diphosphate <=> Xanthine + 5-Phospho-alpha-D-ribose 1-diphosphate (R02142, EC 2.4.2.22, 2.4.2.8). Catalysed by hypoxanthine phosphoribosyltransferase: hpt (HRR99_18575); xanthine phosphoribosyltransferase: gpt (HRR99_06365).
- Xanthosine 5'-phosphate <=> Xanthosine. Xanthosine 5'-phosphate + H2O <=> Xanthosine + Orthophosphate (R02719, EC 3.1.3.5). Catalysed by 5'/3'-nucleotidase: surE (HRR99_06475); 5'-nucleotidase / UDP-sugar diphosphatase: HRR99_12225.
- Xanthosine <=> Xanthine. Xanthosine + Orthophosphate <=> Xanthine + alpha-D-Ribose 1-phosphate (R02297, EC 2.4.2.1). Catalysed by purine-nucleoside phosphorylase: HRR99_14775.
- L-Asparagine <=> L-Aspartate. L-Asparagine + H2O <=> L-Aspartate + Ammonia (R00485, EC 3.5.1.1). Catalysed by L-asparaginase: HRR99_13075.
- Sulfate <=> Adenylyl sulfate. ATP + Sulfate <=> Diphosphate + Adenylyl sulfate (R00529, EC 2.7.7.4). Catalysed by sulfate adenylyltransferase subunit 1: cysN (HRR99_03415); sulfate adenylyltransferase subunit 2: cysD (HRR99_03420).
- N-Acetylornithine <=> L-Ornithine. N-Acetylornithine + H2O <=> Acetate + L-Ornithine (R00669, EC 3.5.1.16). Catalysed by acetylornithine deacetylase: argE (HRR99_19075).
- Ethanol <=> Acetaldehyde. Ethanol + NADP+ <=> Acetaldehyde + NADPH + H+ (R00746, EC 1.1.1.2). Catalysed by alcohol dehydrogenase (NADP+): HRR99_08630.
- Ethanol <=> Acetaldehyde. Ethanol + NAD+ <=> Acetaldehyde + NADH + H+ (R00754, EC 1.1.1.1). Catalysed by alcohol dehydrogenase: HRR99_06700, HRR99_10235; S-(hydroxymethyl)glutathione dehydrogenase / alcohol dehydrogenase: HRR99_07815; alcohol dehydrogenase, propanol-preferring: HRR99_10235, HRR99_17355.
- 5-Phosphoribosylamine <=> 5-Phospho-alpha-D-ribose 1-diphosphate. 5-Phosphoribosylamine + Diphosphate + L-Glutamate <=> L-Glutamine + 5-Phospho-alpha-D-ribose 1-diphosphate + H2O (R01072, EC 2.4.2.14). Catalysed by amidophosphoribosyltransferase: HRR99_04810.
- L-Leucine <=> 4-Methyl-2-oxopentanoate. L-Leucine + 2-Oxoglutarate <=> 4-Methyl-2-oxopentanoate + L-Glutamate (R01090, EC 2.6.1.42). Catalysed by branched-chain amino acid aminotransferase: HRR99_03670.
- Butanoyl-CoA <=> Crotonoyl-CoA. Butanoyl-CoA + FAD <=> FADH2 + Crotonoyl-CoA (R01175, EC 1.3.8.1, 1.3.8.7). Catalysed by butyryl-CoA dehydrogenase: HRR99_18705; acyl-CoA dehydrogenase: HRR99_13290.
- alpha-D-Glucose <=> beta-D-Glucose (R01602, EC 5.1.3.3). Catalysed by aldose 1-epimerase: HRR99_13810.
- beta-D-Glucose <=> beta-D-Glucose 6-phosphate. ATP + beta-D-Glucose <=> ADP + beta-D-Glucose 6-phosphate (R01600, EC 2.7.1.2). Catalysed by glucokinase: HRR99_00360.
- beta-D-Glucose <=> beta-D-Glucose 6-phosphate. Polyphosphate + beta-D-Glucose <=> Polyphosphate + beta-D-Glucose 6-phosphate (R02187, EC 2.7.1.63). Catalysed by polyphosphate glucokinase: HRR99_16350.
- Apo-[acyl-carrier protein] <=> Acyl-carrier protein. CoA + Apo-[acyl-carrier protein] <=> Adenosine 3',5'-bisphosphate + Acyl-carrier protein (R01625, EC 2.7.8.7). Catalysed by holo-[acyl-carrier protein] synthase: HRR99_04600.
- alpha-D-Glucose <=> alpha-D-Glucose 6-phosphate. ATP + alpha-D-Glucose <=> ADP + alpha-D-Glucose 6-phosphate (R01786, EC 2.7.1.2). Catalysed by glucokinase: HRR99_00360.
- (S)-3-Hydroxybutanoyl-CoA <=> Acetoacetyl-CoA. (S)-3-Hydroxybutanoyl-CoA + NAD+ <=> Acetoacetyl-CoA + NADH + H+ (R01975, EC 1.1.1.35). Catalysed by 3-hydroxyacyl-CoA dehydrogenase / enoyl-CoA hydratase / 3-hydroxybutyryl-CoA epimerase: HRR99_01520.
- alpha-D-Glucose <=> alpha-D-Glucose 6-phosphate. Polyphosphate + alpha-D-Glucose <=> Polyphosphate + alpha-D-Glucose 6-phosphate (R02189, EC 2.7.1.63). Catalysed by polyphosphate glucokinase: HRR99_16350.
- N-Acetylornithine <=> N-Acetyl-L-glutamate 5-semialdehyde. N-Acetylornithine + 2-Oxoglutarate <=> N-Acetyl-L-glutamate 5-semialdehyde + L-Glutamate (R02283, EC 2.6.1.11). Catalysed by acetylornithine/N-succinyldiaminopimelate aminotransferase: HRR99_01375.
- Prunasin <=> Mandelonitrile. Prunasin + H2O <=> Mandelonitrile + D-Glucose (R02558, EC 3.2.1.21). Catalysed by beta-glucosidase: HRR99_16235.
- (R,R)-Butane-2,3-diol <=> (R)-Acetoin. (R,R)-Butane-2,3-diol + NAD+ <=> (R)-Acetoin + NADH + H+ (R02946, EC 1.1.1.4). Catalysed by meso-butanediol dehydrogenase / (S,S)-butanediol dehydrogenase / diacetyl reductase: HRR99_19345.
- Prunasin <=> Amygdalin. Prunasin + D-Glucose <=> Amygdalin + H2O (R02985, EC 3.2.1.21). Catalysed by beta-glucosidase: HRR99_16235.
- (S)-3-Hydroxybutanoyl-CoA <=> Crotonoyl-CoA. (S)-3-Hydroxybutanoyl-CoA <=> Crotonoyl-CoA + H2O (R03026, EC 4.2.1.17). Catalysed by enoyl-CoA hydratase: HRR99_15115; 3-hydroxyacyl-CoA dehydrogenase / enoyl-CoA hydratase / 3-hydroxybutyryl-CoA epimerase: HRR99_01520.
- (S)-2-Methylbutanoyl-CoA <=> 2-Methylbut-2-enoyl-CoA. (S)-2-Methylbutanoyl-CoA + Acceptor <=> 2-Methylbut-2-enoyl-CoA + Reduced acceptor (R03172, EC 1.3.8.1, 1.3.8.7). Catalysed by butyryl-CoA dehydrogenase: HRR99_18705; acyl-CoA dehydrogenase: HRR99_13290.
- Links (S)-2-Methylbutanoyl-CoA and CoA. (S)-2-Methylbutanoyl-CoA + Enzyme N6-(dihydrolipoyl)lysine <=> CoA + [Dihydrolipoyllysine-residue (2-methylpropanoyl)transferase] S-(2-methylbutanoyl)dihydrolipoyllysine (R03174, EC 2.3.1.168). Catalysed by 2-oxoisovalerate dehydrogenase E2 component (dihydrolipoyl transacylase): HRR99_18690.
- (S,S)-Butane-2,3-diol <=> (S)-Acetoin. (S,S)-Butane-2,3-diol + NAD+ <=> (S)-Acetoin + NADH + H+ (R03707, EC 1.1.1.76). Catalysed by meso-butanediol dehydrogenase / (S,S)-butanediol dehydrogenase / diacetyl reductase: HRR99_19345; meso-butanediol dehydrogenase / (S,S)-butanediol dehydrogenase / diacetyl reductase: HRR99_22395.
- 5-Phosphoribosylamine <=> 5'-Phosphoribosylglycinamide. ATP + 5-Phosphoribosylamine + Glycine <=> ADP + Orthophosphate + 5'-Phosphoribosylglycinamide (R04144, EC 6.3.4.13). Catalysed by phosphoribosylamine---glycine ligase: purD (HRR99_02570).
- 5'-Phosphoribosylglycinamide <=> 5'-Phosphoribosyl-N-formylglycinamide. 10-Formyltetrahydrofolate + 5'-Phosphoribosylglycinamide <=> Tetrahydrofolate + 5'-Phosphoribosyl-N-formylglycinamide (R04325, EC 2.1.2.2). Catalysed by phosphoribosylglycinamide formyltransferase 1: HRR99_05110, HRR99_20625.
- 5'-Phosphoribosyl-N-formylglycinamide <=> 2-(Formamido)-N1-(5'-phosphoribosyl)acetamidine. ATP + 5'-Phosphoribosyl-N-formylglycinamide + L-Glutamine + H2O <=> ADP + Orthophosphate + 2-(Formamido)-N1-(5'-phosphoribosyl)acetamidine + L-Glutamate (R04463, EC 6.3.5.3). Catalysed by phosphoribosylformylglycinamidine synthase subunit PurS: purS (HRR99_08575); phosphoribosylformylglycinamidine synthase subunit PurQ / glutaminase: purQ; phosphoribosylformylglycinamidine synthase subunit PurL: purL (HRR99_08600).
- 2-(Formamido)-N1-(5'-phosphoribosyl)acetamidine <=> Aminoimidazole ribotide. ATP + 2-(Formamido)-N1-(5'-phosphoribosyl)acetamidine <=> ADP + Orthophosphate + Aminoimidazole ribotide (R04208, EC 6.3.3.1). Catalysed by phosphoribosylformylglycinamidine cyclo-ligase: HRR99_05115.
- Aminoimidazole ribotide <=> 5-Carboxyamino-1-(5-phospho-D-ribosyl)imidazole. ATP + Aminoimidazole ribotide + HCO3- <=> ADP + Orthophosphate + 5-Carboxyamino-1-(5-phospho-D-ribosyl)imidazole (R07404, EC 6.3.4.18). Catalysed by 5-(carboxyamino)imidazole ribonucleotide synthase: HRR99_12060.
- 5-Carboxyamino-1-(5-phospho-D-ribosyl)imidazole <=> 1-(5-Phospho-D-ribosyl)-5-amino-4-imidazolecarboxylate (R07405, EC 5.4.99.18). Catalysed by 5-(carboxyamino)imidazole ribonucleotide mutase: purE (HRR99_12055).
- 1-(5-Phospho-D-ribosyl)-5-amino-4-imidazolecarboxylate <=> 1-(5'-Phosphoribosyl)-5-amino-4-(N-succinocarboxamide)-imidazole. ATP + 1-(5-Phospho-D-ribosyl)-5-amino-4-imidazolecarboxylate + L-Aspartate <=> ADP + Orthophosphate + 1-(5'-Phosphoribosyl)-5-amino-4-(N-succinocarboxamide)-imidazole (R04591, EC 6.3.2.6). Catalysed by phosphoribosylaminoimidazole-succinocarboxamide synthase: HRR99_08570, HRR99_13180.
- 1-(5'-Phosphoribosyl)-5-amino-4-(N-succinocarboxamide)-imidazole <=> 1-(5'-Phosphoribosyl)-5-amino-4-imidazolecarboxamide. 1-(5'-Phosphoribosyl)-5-amino-4-(N-succinocarboxamide)-imidazole <=> Fumarate + 1-(5'-Phosphoribosyl)-5-amino-4-imidazolecarboxamide (R04559, EC 4.3.2.2). Catalysed by adenylosuccinate lyase: HRR99_08550.
- 1-(5'-Phosphoribosyl)-5-amino-4-imidazolecarboxamide <=> 1-(5'-Phosphoribosyl)-5-formamido-4-imidazolecarboxamide. 10-Formyltetrahydrofolate + 1-(5'-Phosphoribosyl)-5-amino-4-imidazolecarboxamide <=> Tetrahydrofolate + 1-(5'-Phosphoribosyl)-5-formamido-4-imidazolecarboxamide (R04560, EC 2.1.2.3). Catalysed by phosphoribosylaminoimidazolecarboxamide formyltransferase / IMP cyclohydrolase: purH.
- (2S,3S)-3-Hydroxy-2-methylbutanoyl-CoA <=> 2-Methylacetoacetyl-CoA. (2S,3S)-3-Hydroxy-2-methylbutanoyl-CoA + NAD+ <=> 2-Methylacetoacetyl-CoA + NADH + H+ (R04203, EC 1.1.1.35). Catalysed by 3-hydroxyacyl-CoA dehydrogenase / enoyl-CoA hydratase / 3-hydroxybutyryl-CoA epimerase: HRR99_01520.
- (2S,3S)-3-Hydroxy-2-methylbutanoyl-CoA <=> 2-Methylbut-2-enoyl-CoA. (2S,3S)-3-Hydroxy-2-methylbutanoyl-CoA <=> 2-Methylbut-2-enoyl-CoA + H2O (R04204, EC 4.2.1.17). Catalysed by enoyl-CoA hydratase: HRR99_15115; 3-hydroxyacyl-CoA dehydrogenase / enoyl-CoA hydratase / 3-hydroxybutyryl-CoA epimerase: HRR99_01520.
- 2-Octaprenyl-6-methoxy-1,4-benzoquinone <=> 2-Octaprenyl-3-methyl-6-methoxy-1,4-benzoquinone. 2-Octaprenyl-6-methoxy-1,4-benzoquinone + S-Adenosyl-L-methionine <=> 2-Octaprenyl-3-methyl-6-methoxy-1,4-benzoquinone + S-Adenosyl-L-homocysteine (R04990). Catalysed by demethylmenaquinone methyltransferase / 2-methoxy-6-polyprenyl-1,4-benzoquinol methylase: ubiE.
- 2-Octaprenyl-3-methyl-5-hydroxy-6-methoxy-1,4-benzoquinone <=> Ubiquinone-8. 2-Octaprenyl-3-methyl-5-hydroxy-6-methoxy-1,4-benzoquinone + S-Adenosyl-L-methionine <=> Ubiquinone-8 + S-Adenosyl-L-homocysteine (R05614, EC 2.1.1.64). Catalysed by 2-polyprenyl-6-hydroxyphenyl methylase / 3-demethylubiquinone-9 3-methyltransferase: ubiG.
- meso-2,3-Butanediol <=> (R)-Acetoin. meso-2,3-Butanediol + NAD+ <=> (R)-Acetoin + NADH + H+ (R10505, EC 1.1.1.-). Catalysed by meso-butanediol dehydrogenase / (S,S)-butanediol dehydrogenase / diacetyl reductase: HRR99_19345; meso-butanediol dehydrogenase / (S,S)-butanediol dehydrogenase / diacetyl reductase: HRR99_22395.
- Very-long-chain acyl-CoA <=> Very-long-chain alpha-carboxyacyl-CoA. ATP + Very-long-chain acyl-CoA + HCO3- <=> ADP + Orthophosphate + Very-long-chain alpha-carboxyacyl-CoA (R13256, EC 6.4.1.-). Catalysed by acetyl-CoA/propionyl-CoA/long-chain acyl-CoA carboxylase, biotin carboxylase, biotin carboxyl carrier protein: HRR99_17615.
- UDP-glucose <=> D-Glucose 1-phosphate. UTP + D-Glucose 1-phosphate <=> Diphosphate + UDP-glucose (R00289, EC 2.7.7.9). Catalysed by UTP--glucose-1-phosphate uridylyltransferase: galU (HRR99_12085), HRR99_21065.
- D-Fructose <=> D-Fructose 6-phosphate. ATP + D-Fructose <=> ADP + D-Fructose 6-phosphate (R00760, EC 2.7.1.4). Catalysed by fructokinase: HRR99_01120.
- Sucrose <=> D-Fructose. Sucrose + H2O <=> D-Fructose + D-Glucose (R00801, EC 3.2.1.20, 3.2.1.26). Catalysed by alpha-glucosidase: HRR99_01980, HRR99_10915; beta-fructofuranosidase: HRR99_04040.
- (S)-3-Methyl-2-oxopentanoic acid + Enzyme N6-(lipoyl)lysine <=> [Dihydrolipoyllysine-residue (2-methylpropanoyl)transferase] S-(2-methylbutanoyl)dihydrolipoyllysine + CO2 (R04225, EC 1.2.4.4). Catalysed by 2-oxoisovalerate dehydrogenase E1 component subunit alpha: HRR99_18700; 2-oxoisovalerate dehydrogenase E1 component subunit beta: HRR99_18695.
- Prephytoene diphosphate <=> all-trans-Phytoene + Diphosphate (R07270, EC 2.5.1.32). Catalysed by 15-cis-phytoene synthase: HRR99_08485.
- Enzyme N6-(dihydrolipoyl)lysine + NAD+ <=> Enzyme N6-(lipoyl)lysine + NADH + H+ (R07618, EC 1.8.1.4). Catalysed by dihydrolipoyl dehydrogenase: lpdA, HRR99_13515.

Other genes on the map:
- HRR99_02975: pyruvate, phosphate dikinase [K01006; EC 2.7.9.1]
- plsX (HRR99_08810): phosphate acyltransferase PlsX [K03621; EC 2.3.1.274]

Modules complete in this genome:
- Valine/isoleucine biosynthesis, pyruvate => valine / 2-oxobutanoate => isoleucine (M00019)
- Cysteine biosynthesis, serine => cysteine (M00021)
- Shikimate pathway, phosphoenolpyruvate + erythrose-4P => chorismate (M00022)
- Tryptophan biosynthesis, chorismate => tryptophan (M00023)
- Histidine biosynthesis, PRPP => histidine (M00026)
- Glyoxylate cycle (M00012)
- Threonine biosynthesis, aspartate => homoserine => threonine (M00018)
- Trehalose biosynthesis, D-glucose-1P => trehalose (M00565)
- Leucine biosynthesis, 2-oxoisovalerate => 2-oxoisocaproate (M00432)

Related pathways:
- Glycolysis / Gluconeogenesis; Citrate cycle (TCA cycle); Pentose phosphate pathway; Ascorbate and aldarate metabolism; Mycolic acid biosynthesis; Ubiquinone and other terpenoid-quinone biosynthesis; Arginine biosynthesis; Purine metabolism; Alanine, aspartate and glutamate metabolism; Glycine, serine and threonine metabolism; Monobactam biosynthesis; Cysteine and methionine metabolism; Valine, leucine and isoleucine degradation; Valine, leucine and isoleucine biosynthesis; Lysine biosynthesis; Carbapenem biosynthesis; Histidine metabolism; Tryptophan metabolism; Phenylalanine, tyrosine and tryptophan biosynthesis; Novobiocin biosynthesis; Phosphonate and phosphinate metabolism; Cyanoamino acid metabolism; Starch and sucrose metabolism; Streptomycin biosynthesis; Glycerophospholipid metabolism; Glyoxylate and dicarboxylate metabolism; Butanoate metabolism; Riboflavin metabolism; Pantothenate and CoA biosynthesis; Porphyrin metabolism; Terpenoid backbone biosynthesis; Carotenoid biosynthesis; Biosynthesis of various plant secondary metabolites; Biosynthesis of siderophore group nonribosomal peptides
